Cardiolipin Biosynthesis CL(i-12:0/13:0/16:0/i-20:0) (SMP0305870)

Organism: Mus musculus
Category: Metabolite Pathway / Metabolic

Description:
Cardiolipin (CL) is an important component of the inner mitochondrial membrane where it constitutes about 20% of the total lipid composition. It is essential for the optimal function of numerous enzymes that are involved in mitochondrial energy metabolism (Wikipedia). Cardiolipin biosynthesis occurs mainly in the mitochondria, but there also exists an alternative synthesis route for CDP-diacylglycerol that takes place in the endoplasmic reticulum. This second route may supplement this pathway. All membrane-localized enzymes are coloured dark green in the image. First, dihydroxyacetone phosphate (or glycerone phosphate) from glycolysis is used by the cytosolic enzyme glycerol-3-phosphate dehydrogenase [NAD(+)] to synthesize sn-glycerol 3-phosphate. Second, the mitochondrial outer membrane enzyme glycerol-3-phosphate acyltransferase esterifies an acyl-group to the sn-1 position of sn-glycerol 3-phosphate to form 1-acyl-sn-glycerol 3-phosphate (lysophosphatidic acid or LPA). Third, the enzyme 1-acyl-sn-glycerol-3-phosphate acyltransferase converts LPA into phosphatidic acid (PA or 1,2-diacyl-sn-glycerol 3-phosphate) by esterifying an acyl-group to the sn-2 position of the glycerol backbone. PA is then transferred to the inner mitochondrial membrane to continue cardiolipin synthesis. Fourth, magnesium-dependent phosphatidate cytidylyltransferase catalyzes the conversion of PA into CDP-diacylglycerol. Fifth, CDP-diacylglycerol--glycerol-3-phosphate 3-phosphatidyltransferase synthesizes phosphatidylglycerophosphate (PGP). Sixth, phosphatidylglycerophosphatase and protein-tyrosine phosphatase dephosphorylates PGP to form phosphatidylglycerol (PG). Last, cardiolipin synthase catalyzes the synthesis of cardiolipin by transferring a phosphatidyl group from a second CDP-diacylglycerol to PG. It requires a divalent metal cation cofactor.

Proteins:
Glycerol-3-phosphate dehydrogenase [NAD(+)], cytoplasmic (Gpd1, P13707); Glycerol-3-phosphate dehydrogenase [NAD(+)], cytoplasmic (Gpd1, Q5DTS5); 1-Acyl-sn-glycerol-3-phosphate acyltransferase epsilon (Agpat5, Q9D1E8); 1-acyl-sn-glycerol-3-phosphate acyltransferase epsilon (Agpat5, Q8CGN6); Phosphatidate cytidylyltransferase 2 (Cds2, Q99L43); Phosphatidate cytidylyltransferase 2 (Cds2, Q6NSU1); CDP-diacylglycerol--glycerol-3-phosphate 3-phosphatidyltransferase, mitochondrial (Pgs1, Q8BHF7); CDP-diacylglycerol--glycerol-3-phosphate 3-phosphatidyltransferase, mitochondrial (Pgs1, Q8R4R7); Phosphatidylglycerophosphatase and protein-tyrosine phosphatase 1 (Ptpmt1, Q66GT5); Phosphatidylglycerophosphatase and protein-tyrosine phosphatase 1 (Ptpmt1, Q9D622); Glycerol-3-phosphate acyltransferase; Cardiolipin synthase

Genes in the diagram:
Gpam, Crls1

Metabolites:
Coenzyme A; Cytidine monophosphate; Cytidine triphosphate; Dihydroxyacetone phosphate; Glycerol 3-phosphate; Hydrogen Ion; Isododecanoyl-CoA; LysoPA(i-12:0/0:0); NAD; NADH; PG(16:0/16:0); Phosphate; Pyrophosphate; Tridecanoyl-CoA; Water

Reactions among these elements:
1. Dihydroxyacetone phosphate + NADH => Glycerol 3-phosphate + NAD; catalysed by Glycerol-3-phosphate dehydrogenase [NAD(+)], cytoplasmic (Gpd1)
2. Isododecanoyl-CoA + Glycerol 3-phosphate => Coenzyme A + LysoPA(i-12:0/0:0); catalysed by Glycerol-3-phosphate acyltransferase

References:
PMID 3027100, PMID 3755721, PMID 3015943, PMID 1721057, PMID 16682971, PMID 16141072